Carbon fixation in photosynthetic organisms - Bacillus mycoides ATCC 6462
KEGG pathway bmyo00710
Organism: Bacillus mycoides ATCC 6462 (Prokaryotes > Bacteria > Bacilli > Bacillus)
Genes are placed on KEGG's reference pathway by orthology. The organism may not use every step.
Class: Metabolism > Energy metabolism

Reductive pentose phosphate cycle (Calvin cycle) (module M00165, partly present):
(1) CO2 + D-Ribulose 1,5-bisphosphate => 3-Phospho-D-glycerate. Reaction R00024. No gene is listed for this step.
(2) 3-Phospho-D-glycerate => 3-Phospho-D-glyceroyl phosphate. ATP + 3-Phospho-D-glycerate <=> ADP + 3-Phospho-D-glyceroyl phosphate (R01512, EC 2.7.2.3). Catalysed by phosphoglycerate kinase: pgk (BG05_920).
(3) 3-Phospho-D-glyceroyl phosphate => D-Glyceraldehyde 3-phosphate. D-Glyceraldehyde 3-phosphate + Orthophosphate + NAD+ <=> 3-Phospho-D-glyceroyl phosphate + NADH + H+ (R01061, EC 1.2.1.12, 1.2.1.59). Catalysed by glyceraldehyde 3-phosphate dehydrogenase (phosphorylating): gap (BG05_919); glyceraldehyde-3-phosphate dehydrogenase (NAD(P)+) (phosphorylating): gap (BG05_1458). Alternatively: D-Glyceraldehyde 3-phosphate + Orthophosphate + NADP+ <=> 3-Phospho-D-glyceroyl phosphate + NADPH + H+ (R01063, EC 1.2.1.59). Catalysed by glyceraldehyde-3-phosphate dehydrogenase (NAD(P)+) (phosphorylating): gap.
(4) D-Glyceraldehyde 3-phosphate <=> Glycerone phosphate (R01015, EC 5.3.1.1). Catalysed by triosephosphate isomerase (TIM): tpiA (BG05_921).
(5) D-Glyceraldehyde 3-phosphate + Glycerone phosphate => D-Fructose 1,6-bisphosphate. D-Fructose 1,6-bisphosphate <=> Glycerone phosphate + D-Glyceraldehyde 3-phosphate (R01068, EC 4.1.2.13). Catalysed by fructose-bisphosphate aldolase, class II: fba (BG05_667).
(6) D-Fructose 1,6-bisphosphate => D-Fructose 6-phosphate. D-Fructose 1,6-bisphosphate + H2O <=> D-Fructose 6-phosphate + Orthophosphate (R00762, EC 3.1.3.11). Catalysed by fructose-1,6-bisphosphatase II: glpX (BG05_1059), glpX (BG05_670).
(7) D-Fructose 6-phosphate + D-Glyceraldehyde 3-phosphate <=> D-Erythrose 4-phosphate + D-Xylulose 5-phosphate (R01067, EC 2.2.1.1). Catalysed by transketolase: tkt (BG05_2341).
(8) D-Erythrose 4-phosphate + Glycerone phosphate => Sedoheptulose 1,7-bisphosphate. Sedoheptulose 1,7-bisphosphate <=> Glycerone phosphate + D-Erythrose 4-phosphate (R01829, EC 4.1.2.13). Catalysed by fructose-bisphosphate aldolase, class II: fba.
(9) From the product of step 7: D-Erythrose 4-phosphate + D-Fructose 6-phosphate => Sedoheptulose 7-phosphate + D-Glyceraldehyde 3-phosphate. Sedoheptulose 7-phosphate + D-Glyceraldehyde 3-phosphate <=> D-Erythrose 4-phosphate + D-Fructose 6-phosphate (R08575, EC 2.2.1.2). Catalysed by transaldolase: fsa (BG05_2625), fsa (BG05_5256).
(10) From the product of step 8: Sedoheptulose 1,7-bisphosphate => Sedoheptulose 7-phosphate. Reaction R01845. No gene is listed for this step.
(11) Sedoheptulose 7-phosphate + D-Glyceraldehyde 3-phosphate <=> D-Ribose 5-phosphate + D-Xylulose 5-phosphate (R01641, EC 2.2.1.1). Catalysed by transketolase: tkt.
(12) D-Ribose 5-phosphate <=> D-Ribulose 5-phosphate (R01056, EC 5.3.1.6). Catalysed by ribose 5-phosphate isomerase A: rpiA (BG05_3230); ribose 5-phosphate isomerase B: rpiB (BG05_686).
(13) From the product of step 11: D-Xylulose 5-phosphate => D-Ribulose 5-phosphate. D-Ribulose 5-phosphate <=> D-Xylulose 5-phosphate (R01529, EC 5.1.3.1). Catalysed by ribulose-phosphate 3-epimerase: rpe (BG05_2164).
(14) D-Ribulose 5-phosphate => D-Ribulose 1,5-bisphosphate. Reaction R01523. No gene is listed for this step.

Further reactions:
  Oxaloacetate => (S)-Malate. (S)-Malate + NAD+ <=> Oxaloacetate + NADH + H+ (R00342, EC 1.1.1.37). Catalysed by malate dehydrogenase: mdh (BG05_1448).
  Oxaloacetate => Phosphoenolpyruvate. ATP + Oxaloacetate <=> ADP + Phosphoenolpyruvate + CO2 (R00341, EC 4.1.1.49). Catalysed by phosphoenolpyruvate carboxykinase (ATP): pckA (BG05_1270).
